Streptomycin biosynthesis in Bifidobacterium catenulatum DSM 16992 = JCM 1194 = LMG 11043
Subsystem of . (ModelSEED/MicrobiomeNotebooks), a genome-scale metabolic model of Bifidobacterium catenulatum DSM 16992 = JCM 1194 = LMG 11043. It holds 3 reactions and 4 genes.
The model file names no subsystems; reactions are grouped by the subsystem or pathway that their identifiers have in BiGG, VMH, KEGG or MetaCyc, so a group may be only a fragment of its pathway.

- dTDPglucose => H2O + dTDP-4-oxo-6-deoxy-D-glucose in the cytosol. dTDPglucose 4,6-hydro-lyase (EC 4.2.1.46), encoded by GMHOLO_08020 or GMHOLO_08070.
- D-glucose-6-phosphate <=> Inositol 3-phosphate in the cytosol. 1D-myo-inositol-3-phosphate lyase (isomerizing) (EC 5.5.1.4), encoded by GMHOLO_00730.
- H2O + Inositol 3-phosphate => Phosphate + L-Inositol in the cytosol. 1D-myo-Inositol 3-phosphate phosphohydrolase (EC 3.1.3.25), encoded by GMHOLO_02880.